One subsystem of Path2Models BMID000000140758, a genome-scale metabolic model of Chlamydia trachomatis (strain D/UW-3/Cx): 4 reactions and 5 genes.
The model assigns no subsystems; reactions are grouped by the KEGG pathway of their KEGG reaction, so a group may be only a fragment of its pathway. Arrows are two-way because the pipeline did not curate directions.

1. 6-phospho-D-gluconate:NADP+ 2-oxidoreductase (decarboxylating), EC 1.1.1.-, 1.1.1.44
   CO(2) + D-ribulose 5-phosphate(2-) + NADPH <-> 6-phosphonatooxy-D-gluconate + NADP(+)  (intracellular)
   Genes: CT063 or MetaCyc_GJU4_67_MONOMER

2. D-glucose-6-phosphate:NADP+ 1-oxidoreductase, EC 1.1.1.49
   H(+) + 6-O-phosphono-D-glucono-1,5-lactone + NADPH <-> NADP(+) + beta-D-glucose 6-phosphate(2-)  (intracellular)
   Genes: CT185 or MetaCyc_GJU4_194_MONOMER

3. L-cysteinylglycine dipeptidase, EC 3.4.11.1, 3.4.11.2, 3.4.11.23, 3.4.13.-, 3.4.13.18, 3.4.13.3
   H2O + L-cysteinylglycine <-> glycine + L-cysteine zwitterion  (intracellular)
   Genes: CT045

4. R04951, EC 3.4.11.1, 3.4.11.2, 3.4.11.23, 3.4.13.-
   H2O + R-S-Cysteinylglycine <-> S-alkyl-L-cysteine + glycine  (intracellular)
   Genes: CT045

Subsystem: Glutathione metabolism